Pyrimidine metabolism in Bacillus coagulans 36D1
Subsystem of Path2Models BMID000000141811, a genome-scale metabolic model of Bacillus coagulans 36D1. It holds 76 reactions and 78 genes.
The model assigns no subsystems; reactions are grouped by the KEGG pathway of their KEGG reaction, so a group may be only a fragment of its pathway. Arrows are two-way because the pipeline did not curate directions.

- UDP + ADP <-> ATP + UMP(2-) in the intracellular. ATP:UMP phosphotransferase (EC 2.7.4.14, 2.7.4.22, 2.7.4.25, 2.7.4.4), encoded by Bcoa_0026 or Bcoa_2945 or MetaCyc_GH5A_26_MONOMER or MetaCyc_GH5A_2910_MONOMER.
- uracil + 5-phosphoribosyl diphosphate <-> diphosphate(3-) + UMP(2-) in the intracellular. UMP:diphosphate phospho-alpha-D-ribosyltransferase (EC 2.4.2.9), encoded by Bcoa_0146 or Bcoa_1452 or MetaCyc_GH5A_1437_MONOMER.
- orotate + 5-phosphoribosyl diphosphate <-> diphosphate(3-) + orotidine 5'-phosphate(3-) in the intracellular. Orotidine-5'-phosphate:diphosphate phospho-alpha-D-ribosyl-transferase (EC 2.4.2.10), encoded by Bcoa_0138 or MetaCyc_GH5A_138_MONOMER.
- H(+) + orotidine 5'-phosphate(3-) <-> CO(2) + UMP(2-) in the intracellular. orotidine-5'-phosphate carboxy-lyase (UMP-forming) (EC 4.1.1.23), encoded by Bcoa_0139 or MetaCyc_GH5A_139_MONOMER or MetaCyc_GH5A_964_MONOMER.
- 2 H(+) + H2O + N-carbamoyl-beta-alaninate <-> CO(2) + beta-alanine zwitterion + NH4(+) in the intracellular. N-Carbamoyl-beta-alanine amidohydrolase (EC 3.5.1.6), no gene assigned.
- 2 H(+) + CTP(3-) + ADP + phosphate <-> UTP (3-) + NH4(+) + ATP in the intracellular. UTP:ammonia ligase (ADP-forming) (EC 6.3.4.2), encoded by Bcoa_1428.
- H(+) + H2O + cytidine <-> NH4(+) + uridine in the intracellular. Cytidine aminohydrolase (EC 3.5.4.5), encoded by Bcoa_1695 or MetaCyc_GH5A_1672_MONOMER.
- H(+) + H2O + dCMP(2-) <-> NH4(+) + dUMP in the intracellular. dCMP aminohydrolase (EC 3.5.4.12, 3.5.4.14), encoded by Bcoa_2751.
- H2O + dUTP(3-) <-> H(+) + diphosphate(3-) + dUMP in the intracellular. dUTP nucleotidohydrolase (EC 3.6.1.19, 3.6.1.23), encoded by Bcoa_2549 or Bcoa_2601 or MetaCyc_GH5A_2515_MONOMER.
- dUDP + ADP <-> dUMP + ATP in the intracellular. ATP:dUMP phosphotransferase (EC 2.7.4.14, 2.7.4.22, 2.7.4.25, 2.7.4.4, 2.7.4.9, 2.7.4.-), encoded by Bcoa_1272.
- H(+) + dUMP + ADP <-> ATP + 2'-deoxyuridine in the intracellular. ATP:deoxyuridine 5'-phosphotransferase (EC 2.7.1.21, 2.7.1.76), encoded by Bcoa_1440.
- H(+) + H2O + 2'-deoxycytidine <-> NH4(+) + 2'-deoxyuridine in the intracellular. Deoxycytidine aminohydrolase (EC 3.5.4.14, 3.5.4.5), encoded by Bcoa_1695.
- 2'-deoxyuridine + phosphate <-> uracil + 2-deoxy-alpha-D-ribose 1-phosphate(2-) in the intracellular. deoxyuridine:orthophosphate 2-deoxy-D-ribosyltransferase (EC 2.4.2.1, 2.4.2.2, 2.4.2.23, 2.4.2.4), encoded by Bcoa_1690 or MetaCyc_GH5A_1670_MONOMER.
- thymidine + phosphate <-> thymine + 2-deoxy-alpha-D-ribose 1-phosphate(2-) in the intracellular. thymidine:phosphate deoxy-alpha-D-ribosyltransferase (EC 2.4.2.2, 2.4.2.4), encoded by MetaCyc_GH5A_1670_MONOMER.
- H(+) + uracil + NADPH <-> NADP(+) + 5,6-dihydrouracil in the intracellular. 5,6-Dihydrouracil:NADP+ oxidoreductase (EC 1.3.1.1, 1.3.1.2), encoded by MetaCyc_GH5A_939_MONOMER.
- H2O + 5,6-dihydrouracil <-> H(+) + N-carbamoyl-beta-alaninate in the intracellular. 5,6-Dihydrouracil amidohydrolase (EC 3.5.2.2), encoded by Bcoa_0942 or MetaCyc_GH5A_938_MONOMER.
- H(+) + thioredoxin disulfide + NADPH <-> thioredoxin + NADP(+) in the intracellular. NADPH:oxidized-thioredoxin oxidoreductase (EC 1.6.4.5, 1.8.1.9), encoded by Bcoa_0446 or Bcoa_1019 or Bcoa_2297 or Bcoa_2939 or Bcoa_3209 or MetaCyc_GH5A_445_MONOMER.
- thioredoxin + UDP <-> thioredoxin disulfide + H2O + dUDP in the intracellular. 2'-Deoxyuridine 5'-diphosphate:oxidized-thioredoxin 2'-oxidoreductase (EC 1.17.4.1), encoded by Bcoa_1034 or Bcoa_1036 or Bcoa_2830 or Bcoa_3105 or MetaCyc_GH5A_1032_MONOMER.
- 2 H(+) + dUDP + UMP(2-) <-> uridine + dUTP(3-) in the intracellular. dUTP:uridine 5'-phosphotransferase (EC 2.7.1.48), encoded by Bcoa_2709.
- 2 H(+) + CMP + dUDP <-> cytidine + dUTP(3-) in the intracellular. dUTP:cytidine 5'-phosphotransferase (EC 2.7.1.48), encoded by Bcoa_2709.
- H(+) + CMP + ADP <-> ATP + cytidine in the intracellular. ATP:cytidine 5'-phosphotransferase (EC 2.7.1.-, 2.7.1.48, 2.7.1.76), encoded by Bcoa_2709.
- 2 H(+) + UDP + CMP <-> UTP (3-) + cytidine in the intracellular. UTP:cytidine 5'-phosphotransferase (EC 2.7.1.48), encoded by Bcoa_2709.
- H(+) + cytidine + GTP <-> H(+) + GDP(2-) + CMP in the intracellular. GTP:cytidine 5'-phosphotransferase (EC 2.7.1.-, 2.7.1.48), encoded by Bcoa_2709.
- H(+) + uridine + GTP <-> H(+) + GDP(2-) + UMP(2-) in the intracellular. GTP:uridine 5'-phosphotransferase (EC 2.7.1.48), encoded by Bcoa_2709 or MetaCyc_GH5A_2674_MONOMER.
- H(+) + ADP + UMP(2-) <-> uridine + ATP in the intracellular. ATP:uridine 5'-phosphotransferase (EC 2.7.1.48), encoded by Bcoa_2709 or MetaCyc_GH5A_2674_MONOMER.
- 2 H(+) + UDP + UMP(2-) <-> UTP (3-) + uridine in the intracellular. UTP:uridine 5'-phosphotransferase (EC 2.7.1.48), encoded by Bcoa_2709.
- 2 H(+) + UMP(2-) + IDP <-> uridine + ITP(3-) in the intracellular. ITP:uridine 5'-phosphotransferase (EC 2.7.1.48), encoded by Bcoa_2709.
- 2 H(+) + CMP + IDP <-> cytidine + ITP(3-) in the intracellular. ITP:cytidine 5'-phosphotransferase (EC 2.7.1.48), encoded by Bcoa_2709.
- H(+) + CMP + dADP <-> dATP + cytidine in the intracellular. dATP:cytidine 5'-phosphotransferase (EC 2.7.1.48), encoded by Bcoa_2709.
- 2 H(+) + CMP + dGDP <-> cytidine + dGTP(3-) in the intracellular. dGTP:cytidine 5'-phosphotransferase (EC 2.7.1.48), encoded by Bcoa_2709.
- 2 H(+) + dTDP + CMP <-> cytidine + dTTP(3-) in the intracellular. dTTP:cytidine 5'-phosphotransferase (EC 2.7.1.48), encoded by Bcoa_2709.
- 2 H(+) + CMP + dCDP <-> cytidine + dCTP(3-) in the intracellular. dCTP:cytidine 5'-phosphotransferase (EC 2.7.1.48), encoded by Bcoa_2709.
- cytidine + phosphate <-> alpha-D-ribose 1-phosphate(2-) + cytosine in the intracellular. Cytidine:orthophosphate alpha-D-ribosyltransferase (EC 2.4.2.2), encoded by Bcoa_1693.
- H2O + cytidine <-> beta-D-ribose + cytosine in the intracellular. Cytidine ribohydrolase (EC 3.2.2.1, 3.2.2.3, 3.2.2.8), encoded by Bcoa_1693.
- H(+) + H2O + cytosine <-> NH4(+) + uracil in the intracellular. Cytosine aminohydrolase (EC 3.5.4.1), no gene assigned.
- H(+) + H2O + dCTP(3-) <-> NH4(+) + dUTP(3-) in the intracellular. dCTP aminohydrolase (EC 3.5.4.13, 3.5.4.14), encoded by MetaCyc_GH5A_2515_MONOMER.
- thioredoxin disulfide + H2O + dUTP(3-) <-> UTP (3-) + thioredoxin in the intracellular. 2'-Deoxyuridine 5'-triphosphate:oxydized-thioredoxin 2'-oxidoreductase (EC 1.17.4.2), encoded by Bcoa_1777.
- thioredoxin + CTP(3-) <-> thioredoxin disulfide + H2O + dCTP(3-) in the intracellular. 2'-Deoxyuridine 5'-triphosphate:oxydized-thioredoxin 2'-oxidoreductase (EC 1.17.4.2), encoded by Bcoa_1777.
- 2 H(+) + dCDP + UMP(2-) <-> uridine + dCTP(3-) in the intracellular. dCTP:uridine 5'-phosphotransferase (EC 2.7.1.48), encoded by Bcoa_2709.
- H(+) + ATP + dCDP <-> dCTP(3-) + ADP in the intracellular. ATP:dCDP phosphotransferase (EC 2.7.4.6), encoded by Bcoa_2959 or MetaCyc_GH5A_2924_MONOMER.
- diphosphate(3-) + DNA <-> dCTP(3-) + DNA in the intracellular. Deoxycytidine triphosphate:DNA deoxynucleotidyltransferase (DNA-directed) (EC 2.7.7.7), encoded by Bcoa_0019 or Bcoa_1206 or Bcoa_1269 or Bcoa_1283 or Bcoa_2512 or Bcoa_2523 or Bcoa_2754.
- diphosphate(3-) + DNA <-> dTTP(3-) + DNA in the intracellular. deoxythymidine triphosphate:DNA deoxynucleotidyltransferase (DNA-directed) (EC 2.7.7.7), encoded by Bcoa_0019 or Bcoa_1206 or Bcoa_1269 or Bcoa_1283 or Bcoa_2512 or Bcoa_2523 or Bcoa_2754.
- 2 H(+) + dTDP + UMP(2-) <-> uridine + dTTP(3-) in the intracellular. dTTP:uridine 5'-phosphotransferase (EC 2.7.1.48), encoded by Bcoa_2709.
- H(+) + dTDP + ATP <-> dTTP(3-) + ADP in the intracellular. ATP:dTDP phosphotransferase (EC 2.7.4.6), encoded by Bcoa_2959 or MetaCyc_GH5A_2924_MONOMER.
- H(+) + dADP + UMP(2-) <-> dATP + uridine in the intracellular. dATP:uridine 5'-phosphotransferase (EC 2.7.1.48), encoded by Bcoa_2709.
- 2 H(+) + dGDP + UMP(2-) <-> uridine + dGTP(3-) in the intracellular. dGTP:uridine 5'-phosphotransferase (EC 2.7.1.48), encoded by Bcoa_2709.
- uridine + phosphate <-> uracil + alpha-D-ribose 1-phosphate(2-) in the intracellular. Uridine:phosphate alpha-D-ribosyltransferase (EC 2.4.2.2, 2.4.2.3), no gene assigned.
- thioredoxin + CDP <-> thioredoxin disulfide + H2O + dCDP in the intracellular. 2'-Deoxycytidine diphosphate:oxidized-thioredoxin 2'-oxidoreductase (EC 1.17.4.1), encoded by Bcoa_1034 or Bcoa_1036 or Bcoa_2830 or Bcoa_3105 or MetaCyc_GH5A_2795_MONOMER.
- dCDP + ADP <-> dCMP(2-) + ATP in the intracellular. ATP:dCMP phosphotransferase (EC 2.7.4.14, 2.7.4.25, 2.7.4.-), encoded by Bcoa_2945 or MetaCyc_GH5A_2910_MONOMER.
- H(+) + dCMP(2-) + ADP <-> ATP + 2'-deoxycytidine in the intracellular. ATP:deoxycitidine 5'-phosphotransferase (EC 2.7.1.145, 2.7.1.21, 2.7.1.74, 2.7.1.76), encoded by Bcoa_1210.
- H2O + dCDP <-> H(+) + dCMP(2-) + phosphate in the intracellular. dCDP nucleotidohydrolase (EC 3.6.1.12, 3.6.1.15, 3.6.1.19, 3.6.1.6, 3.6.1.9), encoded by Bcoa_2945.
- diphosphate(3-) + A 3'-phosphopolynucleotide <-> UTP (3-) + A 3'-phosphopolynucleotide in the intracellular. UTP:RNA uridylyltransferase (EC 2.7.7.48, 2.7.7.52, 2.7.7.6), encoded by Bcoa_0109 or Bcoa_1139 or Bcoa_1172 or Bcoa_1173 or Bcoa_1427.
- UDP + A 3'-phosphopolynucleotide <-> A 3'-phosphopolynucleotide + phosphate in the intracellular. polyribonucleotide:phosphate uridylyltransferase (EC 2.7.7.8), encoded by Bcoa_0008.
- A 3'-phosphopolynucleotide + CTP(3-) <-> diphosphate(3-) + A 3'-phosphopolynucleotide in the intracellular. CTP:RNA cytidylyltransferase (DNA-directed) (EC 2.7.7.48, 2.7.7.6), encoded by Bcoa_0109 or Bcoa_1139 or Bcoa_1172 or Bcoa_1173 or Bcoa_1427.
- CDP + A 3'-phosphopolynucleotide <-> A 3'-phosphopolynucleotide + phosphate in the intracellular. polyribonucleotide:phosphate cytidylyltransferase (EC 2.7.7.8), encoded by Bcoa_0008.
- H(+) + diphosphate(3-) + UMP(2-) <-> UTP (3-) + H2O in the intracellular. Uridine triphosphate pyrophosphohydrolase (EC 3.1.3.31, 3.1.4.1, 3.6.1.19, 3.6.1.23, 3.6.1.8, 3.6.1.9), encoded by Bcoa_2601.
- H(+) + UDP + ATP <-> UTP (3-) + ADP in the intracellular. ATP:UDP phosphotransferase (EC 2.7.4.6), encoded by Bcoa_2959 or MetaCyc_GH5A_2924_MONOMER.
- 2 H(+) + CTP(3-) + ADP + L-glutamate + phosphate <-> UTP (3-) + H2O + ATP + L-glutamine zwitterion in the intracellular. UTP:L-glutamine amido-ligase (ADP-forming) (EC 6.3.4.2), encoded by Bcoa_1428 or MetaCyc_GH5A_1413_MONOMER.
- H2O + 2 ATP + L-glutamine zwitterion + bicarbonate <-> 2 H(+) + carbamoyl phosphate(2-) + 2 ADP + L-glutamate + phosphate in the intracellular. hydrogen-carbonate:L-glutamine amido-ligase (ADP-forming, carbamate-phosphorylating) (EC 6.3.5.5), encoded by Bcoa_0142 or Bcoa_0143 or Bcoa_3040 or Bcoa_3041 or MetaCyc_GH5A_142_MONOMER or MetaCyc_GH5A_143_MONOMER or MetaCyc_GH5A_1844_MONOMER or MetaCyc_GH5A_3005_MONOMER or MetaCyc_GH5A_3006_MONOMER.
- H(+) + N-carbamoyl-L-aspartate(2-) + phosphate <-> carbamoyl phosphate(2-) + L-aspartate(1-) in the intracellular. carbamoyl-phosphate:L-aspartate carbamoyltransferase (EC 2.1.3.2), encoded by Bcoa_0145 or MetaCyc_GH5A_145_MONOMER.
- H(+) + H(+) + UDP + phosphate <-> UTP (3-) + H2O in the intracellular. UTP phosphohydrolase (EC 3.1.3.31, 3.1.3.8, 3.6.1.15, 3.6.1.28, 3.6.1.3, 3.6.1.39, 3.6.1.5, 3.6.1.6, 3.6.1.9, 3.6.3.44, 3.6.4.1, 3.6.4.12, 3.6.4.13, 3.6.4.2, 3.6.4.8, 3.6.4.9), no gene assigned.
- H(+) + ATP + dUDP <-> dUTP(3-) + ADP in the intracellular. ATP:dUDP phosphotransferase (EC 2.7.4.6), encoded by Bcoa_2959 or MetaCyc_GH5A_2924_MONOMER.
- UDP + H2O <-> H(+) + UMP(2-) + phosphate in the intracellular. UDP phosphohydrolase (EC 3.1.3.31, 3.6.1.15, 3.6.1.22, 3.6.1.42, 3.6.1.5, 3.6.1.6, 3.6.1.9, 3.6.4.9), no gene assigned.
- (6R)-5,10-methylenetetrahydrofolate + dUMP <-> dTMP + dihydrofolate(2-) in the intracellular. 5,10-Methylenetetrahydrofolate:dUMP C-methyltransferase (EC 2.1.1.45), encoded by Bcoa_3287 or MetaCyc_GH5A_3249_MONOMER.
- dTDP + ADP <-> dTMP + ATP in the intracellular. ATP:dTMP phosphotransferase (EC 2.7.4.12, 2.7.4.9), encoded by Bcoa_1272 or MetaCyc_GH5A_1259_MONOMER.
- H(+) + dTMP + ADP <-> ATP + thymidine in the intracellular. ATP:thymidine 5'-phosphotransferase (EC 2.7.1.21), encoded by Bcoa_1440 or MetaCyc_GH5A_1425_MONOMER.
- H2O + 5,6-dihydrothymine <-> H(+) + 3-ureido-isobutyrate in the intracellular. 5,6-Dihydrothymine amidohydrolase (EC 3.5.2.2), encoded by Bcoa_0942.
- H2O + 2',3'-cyclic UMP <-> H(+) + 3'-UMP in the intracellular. 2',3'-Cyclic UMP 3'-nucleotidohydrolase (EC 3.1.4.16), encoded by Bcoa_1947.
- H2O + 2',3'-cyclic CMP <-> H(+) + 3'-CMP in the intracellular. 2',3'-Cyclic CMP 3'-nucleotidohydrolase (EC 3.1.4.16), encoded by Bcoa_1947.
- orotate + succinate(2-) <-> (S)-dihydroorotate + fumarate(2-) in the intracellular. (S)-dihydroorotate:fumarate oxidoreductase (EC 1.3.98.1), encoded by MetaCyc_GH5A_140_MONOMER or MetaCyc_GH5A_939_MONOMER.
- H2O + (S)-dihydroorotate <-> H(+) + N-carbamoyl-L-aspartate(2-) in the intracellular. (S)-dihydroorotate amidohydrolase (EC 3.5.2.3), encoded by Bcoa_0144 or MetaCyc_GH5A_144_MONOMER.
- H(+) + NADH(2-) + orotate <-> (S)-dihydroorotate + NAD(+) in the intracellular. (S)-dihydroorotate:NAD+ oxidoreductase (EC 1.3.1.14, 1.3.3.2, 1.3.99.11), encoded by MetaCyc_GH5A_140_MONOMER or MetaCyc_GH5A_939_MONOMER.
- H(+) + CDP + ATP <-> CTP(3-) + ADP in the intracellular. ATP:CDP phosphotransferase (EC 2.7.4.3, 2.7.4.6), encoded by Bcoa_2959 or MetaCyc_GH5A_2924_MONOMER.
- H2O + CTP(3-) <-> H(+) + CDP + phosphate in the intracellular. CTP phosphohydrolase (EC 3.1.3.2, 3.1.3.8, 3.1.4.16, 3.1.4.37, 3.6.1.15, 3.6.1.28, 3.6.1.3, 3.6.1.5, 3.6.1.6, 3.6.1.9, 3.6.3.44, 3.6.4.1, 3.6.4.12, 3.6.4.13, 3.6.4.2, 3.6.4.8, 3.6.4.9), no gene assigned.
- CDP + ADP <-> ATP + CMP in the intracellular. ATP:CMP phosphotransferase (EC 2.7.4.14, 2.7.4.25, 2.7.4.3), encoded by Bcoa_2945 or MetaCyc_GH5A_2910_MONOMER.
- H2O + CDP <-> H(+) + CMP + phosphate in the intracellular. CDP phosphohydrolase (EC 3.1.3.2, 3.1.3.31, 3.1.4.16, 3.1.4.37, 3.6.1.15, 3.6.1.5, 3.6.1.6, 3.6.1.9, 3.6.4.9), no gene assigned.

Genes: Bcoa_1034, Bcoa_1036, Bcoa_2830, Bcoa_3105, MetaCyc_GH5A_1032_MONOMER, Bcoa_0026, Bcoa_2945, MetaCyc_GH5A_26_MONOMER, MetaCyc_GH5A_2910_MONOMER, Bcoa_0142, Bcoa_0143, Bcoa_3040, Bcoa_3041, MetaCyc_GH5A_142_MONOMER, MetaCyc_GH5A_143_MONOMER, MetaCyc_GH5A_1844_MONOMER, MetaCyc_GH5A_3005_MONOMER, MetaCyc_GH5A_3006_MONOMER, Bcoa_0145, MetaCyc_GH5A_145_MONOMER, Bcoa_0144, MetaCyc_GH5A_144_MONOMER, Bcoa_0138, MetaCyc_GH5A_138_MONOMER, Bcoa_0008, Bcoa_0109, Bcoa_1139, Bcoa_1172, Bcoa_1173, Bcoa_1427, Bcoa_2959, MetaCyc_GH5A_2924_MONOMER, Bcoa_1428, MetaCyc_GH5A_1413_MONOMER, Bcoa_0146, Bcoa_1452, MetaCyc_GH5A_1437_MONOMER, Bcoa_2709, MetaCyc_GH5A_2674_MONOMER, Bcoa_0942, MetaCyc_GH5A_938_MONOMER, Bcoa_1695, MetaCyc_GH5A_1672_MONOMER, Bcoa_1693, Bcoa_0446, Bcoa_1019, Bcoa_2297, Bcoa_2939, Bcoa_3209, MetaCyc_GH5A_445_MONOMER, Bcoa_1777, MetaCyc_GH5A_2795_MONOMER, Bcoa_0019, Bcoa_1206, Bcoa_1269, Bcoa_1283, Bcoa_2512, Bcoa_2523, Bcoa_2754, Bcoa_1210, Bcoa_2751, Bcoa_2549, Bcoa_2601, MetaCyc_GH5A_2515_MONOMER, Bcoa_1272, Bcoa_1440, Bcoa_1690, MetaCyc_GH5A_1670_MONOMER, Bcoa_3287, MetaCyc_GH5A_3249_MONOMER, MetaCyc_GH5A_1259_MONOMER, MetaCyc_GH5A_1425_MONOMER, Bcoa_0139, MetaCyc_GH5A_139_MONOMER, MetaCyc_GH5A_964_MONOMER, Bcoa_1947, MetaCyc_GH5A_140_MONOMER, MetaCyc_GH5A_939_MONOMER